One subsystem of GCA_030284685.1 (dienerlab/2026_strain_course), a genome-scale metabolic model of an organism or community that the file does not name: 8 reactions and 3 genes.

1. 4-hydroxybenzaldehyde:NAD+ oxidoreductase, EC 1.2.1.28
   H2O + NAD + p-Hydroxybenzaldehyde ⇌ 2 H+ + NADH + 4-Hydroxybenzoate  (cytosol)
   Genes: JASUZV010000005_1_59

2. Benzaldehyde:NAD+ oxidoreductase, EC 1.2.1.28
   H2O + NAD + Benzaldehyde ⇌ 2 H+ + NADH + Benzoate  (cytosol)
   Genes: JASUZV010000005_1_59

3. Phenylethylalcohol:NAD+ oxidoreductase, EC 1.1.1.1
   NAD + 2-phenylethanol ⇌ H+ + NADH + alpha-Tolualdehyde  (cytosol)
   Genes: JASUZV010000001_1_28 or JASUZV010000009_1_120

4. 4-Hydroxyphenylethanol:NAD+ oxidoreductase, EC 1.1.1.1
   NAD + Tyrosol ⇌ H+ + NADH + 4-Hydroxyphenylacetaldehyde  (cytosol)
   Genes: JASUZV010000001_1_28 or JASUZV010000009_1_120

5. p-Methylbenzaldehyde:NADP+ oxidoreductase, EC 1.2.1.28
   H2O + NADP + p-Tolualdehyde ⇌ 2 H+ + NADPH + Toluate  (cytosol)

6. rxn03934, EC 1.2.1.28
   H2O + NADP + o-Tolualdehyde ⇌ 2 H+ + NADPH + o-Toluate  (cytosol)

7. rxn03935, EC 1.2.1.28
   H2O + NADP + m-Tolualdehyde ⇌ 2 H+ + NADPH + m-toluate  (cytosol)

8. 3-hydroxybenzaldehyde:NAD+ oxidoreductase, EC 1.2.1.28
   H2O + NAD + 3-Hydroxybenzaldehyde ⇌ 2 H+ + NADH + 3-Hydroxybenzoate  (cytosol)
   Genes: JASUZV010000005_1_59

Subsystem: 3-chlorotoluene degradation II